I48 (AGStecher/OMM12-Resource): molybdenum cofactor biosynthesis
Organism: Bacteroides caecimuris
3 reactions and 7 genes.

1. ATP phosphohydrolase (protein-secreting), EC 7.1.2.2, 3.6.3.14
   H2O + ATP -> H+ + ADP + Phosphate  (cytosol)
   Genes: ((QQR17165_1 or QQR17411_1) and QQR17404_1) or QQR16629_1 or QQR16820_1 or QQR19143_1
   KEGG R00086; MetaNetX MNXR96131

2. ABC-type manganese permease complex, EC 3.6.3.35, 3.A.1.15.-, 7.2.2.c
   H2O [cytosol] + ATP [cytosol] + Mn2+ [extracellular space] -> H+ [cytosol] + ADP [cytosol] + Phosphate [cytosol] + Mn2+ [cytosol]
   Genes: QQR16247_1

3. ATP phosphohydrolase (molybdate-importing), EC 3.6.3.29, 3.A.1.8.-
   H2O [cytosol] + ATP [cytosol] + Molybdate [extracellular space] -> H+ [cytosol] + ADP [cytosol] + Phosphate [cytosol] + Molybdate [cytosol]
   MetaNetX MNXR101689